Path2Models BMID000000141099: genome-scale metabolic model of Geobacillus sp. (strain WCH70)
Generated automatically from KEGG and MetaCyc with the SuBliMinaL Toolbox for the Path2Models project (PMID 24180668). The file also holds 1658 placeholder transport steps without genes, one for each metabolite, which are not listed.

The model has 1775 reactions, 3255 metabolites and 1349 genes. Metabolites by compartment: intracellular 1611, extracellular 1611, biomass 33.
The model assigns no subsystems; reactions are grouped by the KEGG pathway of their KEGG reaction, so a group may be only a fragment of its pathway. Arrows are two-way because the pipeline did not curate directions.

Subsystems (reactions, genes):
- Reactions with no subsystem: 647, 480
- Purine metabolism: 87, 97
- Pyrimidine metabolism: 69, 74
- Porphyrin and chlorophyll metabolism: 57, 68
- Arginine and proline metabolism: 52, 80
- Cysteine and methionine metabolism: 48, 67
- Glycolysis / Gluconeogenesis: 45, 74
- Pyruvate metabolism: 44, 80
- Fatty acid biosynthesis: 44, 22
- Amino sugar and nucleotide sugar metabolism: 34, 52
- Glyoxylate and dicarboxylate metabolism: 31, 42
- Fatty acid degradation: 31, 27
- Valine, leucine and isoleucine degradation: 30, 33
- Carbon fixation pathways in prokaryotes: 30, 69
- Glycine, serine and threonine metabolism: 29, 57
- Phenylalanine, tyrosine and tryptophan biosynthesis: 29, 39
- Folate biosynthesis: 29, 27
- Alanine, aspartate and glutamate metabolism: 28, 55
- One carbon pool by folate: 28, 23
- Citrate cycle (TCA cycle): 26, 41
- Fatty acid elongation: 25, 13
- Aminoacyl-tRNA biosynthesis: 25, 49
- Methane metabolism: 24, 53
- Pentose phosphate pathway: 24, 39
- Valine, leucine and isoleucine biosynthesis: 24, 23
- Carbon fixation in photosynthetic organisms: 23, 38
- Glycerophospholipid metabolism: 23, 28
- Propanoate metabolism: 21, 29
- Nicotinate and nicotinamide metabolism: 21, 23
- Butanoate metabolism: 20, 38
- Pantothenate and CoA biosynthesis: 20, 33
- Fructose and mannose metabolism: 19, 26
- Starch and sucrose metabolism: 19, 22
- Glutathione metabolism: 18, 23
- Terpenoid backbone biosynthesis: 18, 26
- Nitrogen metabolism: 18, 27
- Lysine biosynthesis: 18, 27
- Histidine metabolism: 18, 30
- Phenylalanine metabolism: 17, 20
- Ubiquinone and other terpenoid-quinone biosynthesis: 16, 16
- Vitamin B6 metabolism: 16, 10
- Biotin metabolism: 16, 16
- Galactose metabolism: 15, 17
- Peptidoglycan biosynthesis: 15, 24
- Lysine degradation: 14, 19
- Thiamine metabolism: 14, 17
- Sulfur metabolism: 13, 22
- Glycerolipid metabolism: 13, 22
- Tryptophan metabolism: 12, 16
- Aminobenzoate degradation: 12, 9
- Riboflavin metabolism: 12, 13
- Selenocompound metabolism: 11, 13
- Inositol phosphate metabolism: 8, 7
- Biosynthesis of unsaturated fatty acids: 8, 12
- beta-Alanine metabolism: 8, 11
- Benzoate degradation: 7, 21
- D-Glutamine and D-glutamate metabolism: 7, 26
- Cyanoamino acid metabolism: 6, 11
- Tyrosine metabolism: 6, 4
- alpha-Linolenic acid metabolism: 6, 6
- Chloroalkane and chloroalkene degradation: 6, 5
- Steroid degradation: 6, 0
- Taurine and hypotaurine metabolism: 5, 16
- C5-Branched dibasic acid metabolism: 5, 10
- Tropane, piperidine and pyridine alkaloid biosynthesis: 5, 6
- Pentose and glucuronate interconversions: 4, 9
- Ascorbate and aldarate metabolism: 4, 7
- Glucosinolate biosynthesis: 4, 4
- Streptomycin biosynthesis: 4, 5
- Arachidonic acid metabolism: 4, 4
- Lipoic acid metabolism: 4, 4
- Xylene degradation: 4, 9
- Geraniol degradation: 3, 2
- D-Arginine and D-ornithine metabolism: 3, 1
- D-Alanine metabolism: 3, 9
- Butirosin and neomycin biosynthesis: 3, 4
- Retinol metabolism: 3, 3
- Synthesis and degradation of ketone bodies: 2, 4
- Novobiocin biosynthesis: 2, 4
- Isoquinoline alkaloid biosynthesis: 2, 2
- Styrene degradation: 2, 2
- Dioxin degradation: 2, 9
- Naphthalene degradation: 2, 1
- Biosynthesis of siderophore group nonribosomal peptides: 1, 2
- Caprolactam degradation: 1, 2
- Benzoxazinoid biosynthesis: 1, 4
- Tetracycline biosynthesis: 1, 6
- Aflatoxin biosynthesis: 1, 6
- Biosynthesis of type II polyketide products: 1, 1
- Zeatin biosynthesis: 1, 1
- Phosphonate and phosphinate metabolism: 1, 1
- Biosynthesis of ansamycins: 1, 1
- Limonene and pinene degradation: 1, 2
- Ethylbenzene degradation: 1, 1
- Bisphenol degradation: 1, 1
- Linoleic acid metabolism: 1, 1
- Atrazine degradation: 1, 2
- Toluene degradation: 1, 4

Biomass reaction BIOMASS_REACTION: glycine + L-tyrosine zwitterion + L-aspartate(1-) + L-lysinium(1+) + L-threonine zwitterion + L-isoleucine zwitterion + L-leucine zwitterion + L-valine zwitterion + L-argininium(1+) + L-asparagine zwitterion + glutamate(1-) + L-glutamine zwitterion + L-proline + L-histidine zwitterion + L-alanine zwitterion + L-serine + L-cysteine zwitterion + L-methionine zwitterion + L-phenylalanine + L-tryptophan zwitterion + AMP + GMP(3-) + CMP + UMP(2-) + dAMP + dGMP(2-) + dCMP(2-) + dTMP + glycogen + ATP => ADP + phosphate + biomass